207340.11 (emmamglass/ProbioticsAndWomensHealth): Peptidoglycan biosynthesis
Organism: Roseomonas mucosa
6 reactions and 13 genes.
The model file names no subsystems; reactions are grouped by the subsystem or pathway that their identifiers have in BiGG, VMH, KEGG or MetaCyc, so a group may be only a fragment of its pathway.
The model names genes by KEGG entries, such as psed:DM292_00360. These are probably homologs, not this organism's own genes.

1. Undecaprenyl-diphosphate phosphohydrolase, EC 3.6.1.27
   Bactoprenyl diphosphate + H2O -> Undecaprenylphosphate + Phosphate + 2 H+  (cytosol)
   Genes: psed:DM292_00360 or ros:CTJ15_04990 or ros:CTJ15_00445 or rmuc:FOB66_18875 or tmai:FVE67_06405 or sdj:NCTC13534_03031

2. Udpmurac(Oyl-L-Ala-D-Gamma-Glu-L-Lys-D-Ala-D-Ala):Undecaprenyl-Phosphate Phospho-N-Acetylmuramoyl-Pentapeptide-Transferase, EC 2.7.8.13
   UDPMurAc(oyl-L-Ala-D-gamma-Glu-L-Lys-D-Ala-D-Ala) + Undecaprenylphosphate <-> MurAc(oyl-L-Ala-D-gamma-Glu-L-Lys-D-Ala-D-Ala)-diphospho- undecaprenol + UMP  (cytosol)
   Genes: ros:CTJ15_23065

3. Udp-N-Acetylmuramoyl-L-Alanyl-Gamma-D-Glutamyl-Meso-2,6-Diaminopimeloyl-D-Alanyl-D-Alanine:Undecaprenyl-Phosphate Phospho-N-Acetylmuramoyl-Pentapeptide-Transferase, EC 2.7.8.13
   Undecaprenylphosphate + UDP-N-acetylmuramoyl-L-alanyl-D-glutamyl-6-carboxy-L-lysyl-D-alanyl- D-alanine <-> UMP + Undecaprenyl-diphospho-N-acetylmuramoyl-L-alanyl-D-glutamyl-meso-2-6-diaminopimeloyl-D-alanyl-D-alanine  (cytosol)
   Genes: ros:CTJ15_23065

4. Udp-N-Acetyl-D-Glucosamine:Undecaprenyl-Diphospho-N-Acetylmuramoyl-L-Alanyl-Gamma-D-Glutamyl-Meso-2,6-Diaminopimeloyl-D-Alanyl-D-Alanine 4-Beta-N-Acetylglucosaminlytransferase, EC 2.4.1.227
   Undecaprenyl-diphospho-N-acetylmuramoyl-L-alanyl-D-glutamyl-meso-2-6-diaminopimeloyl-D-alanyl-D-alanine + UDP-N-acetylglucosamine <-> Undecaprenyl-diphospho-N-acetylmuramoyl--N-acetylglucosamine-L-ala-D-glu-meso-2-6-diaminopimeloyl-D-ala-D-ala + UDP  (cytosol)
   Genes: rmuc:FOB66_05525 or ros:CTJ15_23050

5. Udp-N-Acetyl-D-Glucosamine:N-Acetyl-Alpha-D-Muramyl(Oyl-L-Ala-Gamma-D-Glu-L-Lys-D-Ala-D-Ala)-Diphosphoundecaprenol 4-Beta-N-Acetylglucosaminlytransferase, EC 2.4.1.227
   MurAc(oyl-L-Ala-D-gamma-Glu-L-Lys-D-Ala-D-Ala)-diphospho- undecaprenol + UDP-N-acetylglucosamine <-> Undecaprenyl-diphospho-N-acetylmuramoyl-(N-acetylglucosamine)-L-alanyl-gamma-D-glutamyl-L-lysyl-D-alanyl-D-alanine + UDP  (cytosol)
   Genes: rmuc:FOB66_05525 or ros:CTJ15_23050

6. Udp-N-Acetylmuramoyl-L-Alanyl-D-Glutamyl-L-Lysine:Alanyl-D-Alanine Ligase (Adp-Forming), EC 6.3.2.10
   UDP-N-acetylmuramoyl-L-alanyl-D-glutamyl-L-lysine + ATP + Ala-Ala <-> UDP-N-acetylmuramoyl-L-alanyl-D-glutamyl-L-lysyl-D-alanyl-D-alanine + ADP + Phosphate + H+  (cytosol)
   Genes: hmo:HM1_1592 or net:Neut_0908 or halk:CUU95_12670 or rmuc:FOB66_14950

Genes: psed:DM292_00360, ros:CTJ15_04990, ros:CTJ15_00445, rmuc:FOB66_18875, tmai:FVE67_06405, sdj:NCTC13534_03031, hmo:HM1_1592, net:Neut_0908, halk:CUU95_12670, rmuc:FOB66_14950, rmuc:FOB66_05525, ros:CTJ15_23050, ros:CTJ15_23065